A KEGG organism pathway
Organism: Providencia zhijiangensis (Prokaryotes > Bacteria > Enterobacteria > Providencia)
Genes are placed on KEGG's reference pathway by orthology. The organism may not use every step.
Only part of this genome's gene assignments is listed here. (part 1 of 2)

## Reaction sequence 1 (genes listed for only part of it)
Step 1: L-Glutamate => L-Glutamyl-tRNA(Glu). tRNA(Glu) + L-Glutamate + ATP <=> L-Glutamyl-tRNA(Glu) + Diphosphate + AMP (R05578, EC 6.1.1.17). Catalysed by glutamyl-tRNA synthetase: gltX (QS795_011280).
Step 2: L-Glutamyl-tRNA(Glu) => (S)-4-Amino-5-oxopentanoate. L-Glutamyl-tRNA(Glu) + NADPH + H+ <=> (S)-4-Amino-5-oxopentanoate + tRNA(Glu) + NADP+ (R04109, EC 1.2.1.70). Catalysed by glutamyl-tRNA reductase: hemA (QS795_007520).
Step 3: (S)-4-Amino-5-oxopentanoate => 5-Aminolevulinate. 5-Aminolevulinate <=> (S)-4-Amino-5-oxopentanoate (R02272, EC 5.4.3.8). Catalysed by glutamate-1-semialdehyde 2,1-aminomutase: hemL (QS795_013145).
Step 4: 5-Aminolevulinate => Porphobilinogen. 2 5-Aminolevulinate <=> Porphobilinogen + 2 H2O (R00036, EC 4.2.1.24). Catalysed by porphobilinogen synthase: hemB (QS795_008695).
Step 5: Porphobilinogen => Hydroxymethylbilane. 4 Porphobilinogen + H2O <=> Hydroxymethylbilane + 4 Ammonia (R00084, EC 2.5.1.61). Catalysed by hydroxymethylbilane synthase: hemC (QS795_016270).
Step 6: Hydroxymethylbilane => Uroporphyrinogen III. Reaction R03165.
Step 7: Uroporphyrinogen III => Coproporphyrinogen III. Uroporphyrinogen III <=> Coproporphyrinogen III + 4 CO2 (R03197, EC 4.1.1.37). Catalysed by uroporphyrinogen decarboxylase: hemE (QS795_001650).
Step 8: Coproporphyrinogen III => Protoporphyrinogen IX. Coproporphyrinogen III + Oxygen <=> Protoporphyrinogen IX + 2 CO2 + 2 H2O (R03220, EC 1.3.3.3). Catalysed by coproporphyrinogen III oxidase: hemF (QS795_011380). Alternatively: Coproporphyrinogen III + 2 S-Adenosyl-L-methionine <=> Protoporphyrinogen IX + 2 CO2 + 2 L-Methionine + 2 5'-Deoxyadenosine (R06895, EC 1.3.98.3). Catalysed by oxygen-independent coproporphyrinogen III oxidase: hemN (QS795_001010).
Step 9: Protoporphyrinogen IX => Protoporphyrin. Protoporphyrinogen IX + 3 Quinone <=> Protoporphyrin + 3 Hydroquinone (R09489, EC 1.3.5.3). Catalysed by menaquinone-dependent protoporphyrinogen oxidase: hemG (QS795_002500).
Step 10: Protoporphyrin => Heme. Protoporphyrin + Fe2+ <=> Heme + 2 H+ (R00310, EC 4.98.1.1). Catalysed by protoporphyrin/coproporphyrin ferrochelatase: hemH (QS795_013005).

## Reaction sequence 2
Step 1: Chorismate <=> 4-Hydroxybenzoate. 4-Hydroxybenzoate + Pyruvate <=> Chorismate (R01302, EC 4.1.3.40). Catalysed by chorismate lyase: ubiC (QS795_001785).
Step 2: 4-Hydroxybenzoate + all-trans-Polyprenyl diphosphate => 4-Hydroxy-3-polyprenylbenzoate. all-trans-Polyprenyl diphosphate + 4-Hydroxybenzoate <=> 4-Hydroxy-3-polyprenylbenzoate + Diphosphate (R05000, EC 2.5.1.39). Catalysed by 4-hydroxybenzoate polyprenyltransferase: ubiA (QS795_001790).
Step 3: 4-Hydroxy-3-polyprenylbenzoate => 2-Polyprenylphenol. 2-Polyprenylphenol + CO2 <=> 4-Hydroxy-3-polyprenylbenzoate (R04985, EC 4.1.1.98). Catalysed by 4-hydroxy-3-polyprenylbenzoate decarboxylase: ubiD (QS795_002465).
Step 4: 2-Polyprenylphenol => 2-Polyprenyl-6-hydroxyphenol. 2-Polyprenylphenol + NADPH + H+ + Oxygen <=> 2-Polyprenyl-6-hydroxyphenol + NADP+ + H2O (R08768, EC 1.14.13.240). Catalysed by 2-polyprenylphenol 6-hydroxylase: ubiI (QS795_012180).
Step 5: 2-Polyprenyl-6-hydroxyphenol => 2-Polyprenyl-6-methoxyphenol. 2-Polyprenyl-6-hydroxyphenol + S-Adenosyl-L-methionine <=> 2-Polyprenyl-6-methoxyphenol + S-Adenosyl-L-homocysteine (R08769, EC 2.1.1.222). Catalysed by 2-polyprenyl-6-hydroxyphenyl methylase / 3-demethylubiquinone-9 3-methyltransferase: ubiG (QS795_010515).
Step 6: 2-Polyprenyl-6-methoxyphenol => 2-Methoxy-6-all-trans-polyprenyl-1,4-benzoquinol. 2-Polyprenyl-6-methoxyphenol + Oxygen <=> 2-Methoxy-6-all-trans-polyprenyl-1,4-benzoquinol + H2O (R12658, EC 1.14.13.-). Catalysed by 2-octaprenyl-6-methoxyphenol hydroxylase: ubiH (QS795_012185).
Step 7: 2-Methoxy-6-all-trans-polyprenyl-1,4-benzoquinol => 5-Methoxy-2-methyl-3-(all-trans-polyprenyl)benzene-1,4-diol. S-Adenosyl-L-methionine + 2-Methoxy-6-all-trans-polyprenyl-1,4-benzoquinol <=> S-Adenosyl-L-homocysteine + 5-Methoxy-2-methyl-3-(all-trans-polyprenyl)benzene-1,4-diol (R09737, EC 2.1.1.201). Catalysed by demethylmenaquinone methyltransferase / 2-methoxy-6-polyprenyl-1,4-benzoquinol methylase: ubiE (QS795_002425).
Step 8: 5-Methoxy-2-methyl-3-(all-trans-polyprenyl)benzene-1,4-diol => 3-Demethylubiquinol. 5-Methoxy-2-methyl-3-(all-trans-polyprenyl)benzene-1,4-diol + Reduced acceptor + Oxygen <=> 3-Demethylubiquinol + Acceptor + H2O (R12067, EC 1.14.99.60). Catalysed by 3-demethoxyubiquinol 3-hydroxylase: ubiF (QS795_004490).
Step 9: 3-Demethylubiquinol => Ubiquinol. S-Adenosyl-L-methionine + 3-Demethylubiquinol <=> S-Adenosyl-L-homocysteine + Ubiquinol (R12657, EC 2.1.1.64). Catalysed by 2-polyprenyl-6-hydroxyphenyl methylase / 3-demethylubiquinone-9 3-methyltransferase: ubiG.

## Reaction sequence 3 (genes listed for only part of it)
Step 1: GTP => Formamidopyrimidine nucleoside triphosphate. GTP + H2O <=> Formamidopyrimidine nucleoside triphosphate (R00428, EC 3.5.4.16). Catalysed by GTP cyclohydrolase IA: folE (QS795_005030).
Step 2: Formamidopyrimidine nucleoside triphosphate => 2,5-Diaminopyrimidine nucleoside triphosphate. Formamidopyrimidine nucleoside triphosphate + H2O <=> 2,5-Diaminopyrimidine nucleoside triphosphate + Formate (R05046, EC 3.5.4.16). Catalysed by GTP cyclohydrolase IA: folE.
Step 3: 2,5-Diaminopyrimidine nucleoside triphosphate <=> 2,5-Diamino-6-(5'-triphosphoryl-3',4'-trihydroxy-2'-oxopentyl)-amino-4-oxopyrimidine (R05048, EC 3.5.4.16). Catalysed by GTP cyclohydrolase IA: folE.
Step 4: 2,5-Diamino-6-(5'-triphosphoryl-3',4'-trihydroxy-2'-oxopentyl)-amino-4-oxopyrimidine => 7,8-Dihydroneopterin 3'-triphosphate. 7,8-Dihydroneopterin 3'-triphosphate + H2O <=> 2,5-Diamino-6-(5'-triphosphoryl-3',4'-trihydroxy-2'-oxopentyl)-amino-4-oxopyrimidine (R04639, EC 3.5.4.16). Catalysed by GTP cyclohydrolase IA: folE.
Step 5: 7,8-Dihydroneopterin 3'-triphosphate => Dihydroneopterin phosphate. 7,8-Dihydroneopterin 3'-triphosphate + H2O <=> Dihydroneopterin phosphate + Diphosphate (R04638, EC 3.6.1.67). Catalysed by dihydroneopterin triphosphate diphosphatase: nudB (QS795_007715).
Step 6: Dihydroneopterin phosphate => 7,8-Dihydroneopterin. Reaction R04621.
Alternative to steps 5-6: 7,8-Dihydroneopterin 3'-triphosphate => 7,8-Dihydroneopterin. 7,8-Dihydroneopterin 3'-triphosphate + 3 H2O <=> 7,8-Dihydroneopterin + 3 Orthophosphate (R04620, EC 3.1.3.1). Catalysed by alkaline phosphatase: phoA (QS795_002585).
Step 7: 7,8-Dihydroneopterin => 6-(Hydroxymethyl)-7,8-dihydropterin. 7,8-Dihydroneopterin <=> Glycolaldehyde + 6-(Hydroxymethyl)-7,8-dihydropterin (R03504, EC 4.1.2.25). Catalysed by 7,8-dihydroneopterin aldolase/epimerase/oxygenase: folB (QS795_014065).
Step 8: 6-(Hydroxymethyl)-7,8-dihydropterin => 6-Hydroxymethyl-7,8-dihydropterin diphosphate. ATP + 6-(Hydroxymethyl)-7,8-dihydropterin <=> AMP + 6-Hydroxymethyl-7,8-dihydropterin diphosphate (R03503, EC 2.7.6.3). Catalysed by 2-amino-4-hydroxy-6-hydroxymethyldihydropteridine diphosphokinase: folK (QS795_013175).
Step 9: From the product of step 7: 6-(Hydroxymethyl)-7,8-dihydropterin => Dihydropteroate. 6-(Hydroxymethyl)-7,8-dihydropterin + 4-Aminobenzoate <=> Dihydropteroate + H2O (R03066, EC 2.5.1.15). Catalysed by dihydropteroate synthase: folP (QS795_015840).
Step 10: From the product of step 8: 6-Hydroxymethyl-7,8-dihydropterin diphosphate => Dihydropteroate. 6-Hydroxymethyl-7,8-dihydropterin diphosphate + 4-Aminobenzoate <=> Diphosphate + Dihydropteroate (R03067, EC 2.5.1.15). Catalysed by dihydropteroate synthase: folP.
Step 11: Dihydropteroate => Dihydrofolate. ATP + Dihydropteroate + L-Glutamate <=> ADP + Orthophosphate + Dihydrofolate (R02237, EC 6.3.2.12, 6.3.2.17). Catalysed by dihydrofolate synthase / folylpolyglutamate synthase: folC (QS795_010745).
Step 12: Dihydrofolate <=> Tetrahydrofolate. Tetrahydrofolate + NAD+ <=> Dihydrofolate + NADH + H+ (R00936, EC 1.5.1.3). Catalysed by dihydrofolate reductase: folA (QS795_013965). Alternatively: Tetrahydrofolate + NADP+ <=> Dihydrofolate + NADPH + H+ (R00939, EC 1.5.1.3). Catalysed by dihydrofolate reductase: folA.

## Reaction sequence 4 (genes listed for only part of it)
Step 1: Chorismate <=> Isochorismate (R01717, EC 5.4.4.2). Catalysed by menaquinone-specific isochorismate synthase: QS795_010580.
Step 2: Isochorismate => 2-Succinyl-5-enolpyruvyl-6-hydroxy-3-cyclohexene-1-carboxylate. Isochorismate + 2-Oxoglutarate <=> 2-Succinyl-5-enolpyruvyl-6-hydroxy-3-cyclohexene-1-carboxylate + CO2 (R08165, EC 2.2.1.9). Catalysed by 2-succinyl-5-enolpyruvyl-6-hydroxy-3-cyclohexene-1-carboxylate synthase: menD (QS795_010575).
Step 3: 2-Succinyl-5-enolpyruvyl-6-hydroxy-3-cyclohexene-1-carboxylate => (1R,6R)-6-Hydroxy-2-succinylcyclohexa-2,4-diene-1-carboxylate. 2-Succinyl-5-enolpyruvyl-6-hydroxy-3-cyclohexene-1-carboxylate <=> (1R,6R)-6-Hydroxy-2-succinylcyclohexa-2,4-diene-1-carboxylate + Pyruvate (R08166, EC 4.2.99.20). Catalysed by 2-succinyl-6-hydroxy-2,4-cyclohexadiene-1-carboxylate synthase: menH (QS795_010570).
Step 4: (1R,6R)-6-Hydroxy-2-succinylcyclohexa-2,4-diene-1-carboxylate => 2-Succinylbenzoate. 2-Succinylbenzoate + H2O <=> (1R,6R)-6-Hydroxy-2-succinylcyclohexa-2,4-diene-1-carboxylate (R04031, EC 4.2.1.113). Catalysed by o-succinylbenzoate synthase: menC (QS795_010560).
Step 5: 2-Succinylbenzoate => 2-Succinylbenzoyl-CoA. ATP + 2-Succinylbenzoate + CoA <=> AMP + Diphosphate + 2-Succinylbenzoyl-CoA (R04030, EC 6.2.1.26). Catalysed by o-succinylbenzoate---CoA ligase: menE (QS795_010555).
Step 6: 2-Succinylbenzoyl-CoA => 1,4-Dihydroxy-2-naphthoyl-CoA. 2-Succinylbenzoyl-CoA <=> 1,4-Dihydroxy-2-naphthoyl-CoA + H2O (R07263, EC 4.1.3.36). Catalysed by naphthoate synthase: menB (QS795_010565).
Step 7: 1,4-Dihydroxy-2-naphthoyl-CoA => 1,4-Dihydroxy-2-naphthoate. Reaction R07262.
Step 8: 1,4-Dihydroxy-2-naphthoate + all-trans-Polyprenyl diphosphate => Demethylmenaquinol. Reaction R10757.
Step 9: Demethylmenaquinol => Menaquinol. Demethylmenaquinol + S-Adenosyl-L-methionine <=> Menaquinol + S-Adenosyl-L-homocysteine (R09736, EC 2.1.1.163). Catalysed by demethylmenaquinone methyltransferase / 2-methoxy-6-polyprenyl-1,4-benzoquinol methylase: ubiE.

## Reaction sequence 5
Step 1: D-Erythrose 4-phosphate <=> 4-Phospho-D-erythronate. D-Erythrose 4-phosphate + NAD+ + H2O <=> 4-Phospho-D-erythronate + NADH + H+ (R01825, EC 1.2.1.72). Catalysed by D-erythrose 4-phosphate dehydrogenase: epd (QS795_003435).
Step 2: 4-Phospho-D-erythronate <=> 2-Oxo-3-hydroxy-4-phosphobutanoate. 4-Phospho-D-erythronate + NAD+ <=> 2-Oxo-3-hydroxy-4-phosphobutanoate + NADH + H+ (R04210, EC 1.1.1.290). Catalysed by erythronate-4-phosphate dehydrogenase: pdxB (QS795_010770).
Step 3: 2-Oxo-3-hydroxy-4-phosphobutanoate <=> O-Phospho-4-hydroxy-L-threonine. O-Phospho-4-hydroxy-L-threonine + 2-Oxoglutarate <=> 2-Oxo-3-hydroxy-4-phosphobutanoate + L-Glutamate (R05085, EC 2.6.1.52). Catalysed by phosphoserine aminotransferase: serC (QS795_005495).
Step 4: O-Phospho-4-hydroxy-L-threonine => 2-Amino-3-oxo-4-phosphonooxybutyrate. O-Phospho-4-hydroxy-L-threonine + NAD+ <=> 2-Amino-3-oxo-4-phosphonooxybutyrate + NADH + H+ (R05681, EC 1.1.1.262). Catalysed by 4-hydroxythreonine-4-phosphate dehydrogenase: pdxA (QS795_013945).
Step 5: 2-Amino-3-oxo-4-phosphonooxybutyrate => 3-Amino-2-oxopropyl phosphate. 2-Amino-3-oxo-4-phosphonooxybutyrate <=> 3-Amino-2-oxopropyl phosphate + CO2 (R07406, EC 1.1.1.262). Catalysed by 4-hydroxythreonine-4-phosphate dehydrogenase: pdxA.
Step 6: 3-Amino-2-oxopropyl phosphate => Pyridoxine phosphate. 3-Amino-2-oxopropyl phosphate + 1-Deoxy-D-xylulose 5-phosphate <=> Pyridoxine phosphate + Orthophosphate + 2 H2O (R05838, EC 2.6.99.2). Catalysed by pyridoxine 5-phosphate synthase: pdxJ (QS795_011635).
Step 7: Pyridoxine phosphate => Pyridoxal phosphate. Pyridoxine phosphate + Oxygen <=> Hydrogen peroxide + Pyridoxal phosphate (R00278, EC 1.4.3.5). Catalysed by pyridoxamine 5'-phosphate oxidase: pdxH (QS795_007170).

## Reaction sequence 6 (genes listed for only part of it)
Step 1: GTP => 2,5-Diamino-6-(5-phospho-D-ribosylamino)pyrimidin-4(3H)-one. GTP + 4 H2O <=> Formate + 2,5-Diamino-6-(5-phospho-D-ribosylamino)pyrimidin-4(3H)-one + 2 Orthophosphate (R00425, EC 3.5.4.25). Catalysed by GTP cyclohydrolase II: ribA (QS795_008690).
Step 2: 2,5-Diamino-6-(5-phospho-D-ribosylamino)pyrimidin-4(3H)-one => 5-Amino-6-(5'-phosphoribosylamino)uracil. 2,5-Diamino-6-(5-phospho-D-ribosylamino)pyrimidin-4(3H)-one + H2O <=> 5-Amino-6-(5'-phosphoribosylamino)uracil + Ammonia (R03459, EC 3.5.4.26). Catalysed by diaminohydroxyphosphoribosylaminopyrimidine deaminase / 5-amino-6-(5-phosphoribosylamino)uracil reductase: ribD (QS795_003100).
Step 3: 5-Amino-6-(5'-phosphoribosylamino)uracil => 5-Amino-6-(5'-phospho-D-ribitylamino)uracil. 5-Amino-6-(5'-phospho-D-ribitylamino)uracil + NADP+ <=> 5-Amino-6-(5'-phosphoribosylamino)uracil + NADPH + H+ (R03458, EC 1.1.1.193). Catalysed by diaminohydroxyphosphoribosylaminopyrimidine deaminase / 5-amino-6-(5-phosphoribosylamino)uracil reductase: ribD.
Step 4: 5-Amino-6-(5'-phospho-D-ribitylamino)uracil => 5-Amino-6-(1-D-ribitylamino)uracil. 5-Amino-6-(5'-phospho-D-ribitylamino)uracil + H2O <=> 5-Amino-6-(1-D-ribitylamino)uracil + Orthophosphate (R07280, EC 3.1.3.104). Catalysed by FMN hydrolase / 5-amino-6-(5-phospho-D-ribitylamino)uracil phosphatase: yigB (QS795_016235).
Step 5: New starting compound: D-Ribulose 5-phosphate => L-3,4-Dihydroxybutan-2-one 4-phosphate. D-Ribulose 5-phosphate <=> L-3,4-Dihydroxybutan-2-one 4-phosphate + Formate (R07281, EC 4.1.99.12). Catalysed by 3,4-dihydroxy 2-butanone 4-phosphate synthase: ribB (QS795_014030).
Step 6: 5-Amino-6-(1-D-ribitylamino)uracil + L-3,4-Dihydroxybutan-2-one 4-phosphate => 6,7-Dimethyl-8-(D-ribityl)lumazine. 5-Amino-6-(1-D-ribitylamino)uracil + L-3,4-Dihydroxybutan-2-one 4-phosphate <=> 6,7-Dimethyl-8-(D-ribityl)lumazine + 2 H2O + Orthophosphate (R04457, EC 2.5.1.78). Catalysed by 6,7-dimethyl-8-ribityllumazine synthase: ribE (QS795_003105).
Step 7: 6,7-Dimethyl-8-(D-ribityl)lumazine => Riboflavin. Reaction R00066.
Step 8: Riboflavin => FMN. Reaction R00549.
Step 9: FMN => FAD. Reaction R00161.

## Reaction sequence 7 (genes listed for only part of it)
Step 1: Sulfur-carrier protein => Adenylyl-[sulfur-carrier protein]. Reaction R07459.
Step 2: Adenylyl-[sulfur-carrier protein] => Thiocarboxy-[sulfur-carrier protein]. [Enzyme]-S-sulfanylcysteine + Adenylyl-[sulfur-carrier protein] + Reduced acceptor <=> AMP + Thiocarboxy-[sulfur-carrier protein] + [Enzyme]-cysteine + Acceptor (R07461, EC 2.8.1.4). Catalysed by tRNA uracil 4-sulfurtransferase: thiI (QS795_003180).
Step 3: New starting compound: L-Tyrosine => Iminoglycine. L-Tyrosine + S-Adenosyl-L-methionine + Reduced acceptor <=> Iminoglycine + 4-Cresol + 5'-Deoxyadenosine + L-Methionine + Acceptor (R10246, EC 4.1.99.19). Catalysed by 2-iminoacetate synthase: thiH (QS795_001585).
Step 4: 1-Deoxy-D-xylulose 5-phosphate + Iminoglycine + Thiocarboxy-[sulfur-carrier protein] => 2-[(2R,5Z)-2-Carboxy-4-methylthiazol-5(2H)-ylidene]ethyl phosphate. Reaction R10247.
Step 5: 2-[(2R,5Z)-2-Carboxy-4-methylthiazol-5(2H)-ylidene]ethyl phosphate => 2-(2-Carboxy-4-methylthiazol-5-yl)ethyl phosphate. Reaction R09977.
Step 6: New starting compound: Aminoimidazole ribotide => 4-Amino-2-methyl-5-(phosphooxymethyl)pyrimidine. Aminoimidazole ribotide + S-Adenosyl-L-methionine <=> 4-Amino-2-methyl-5-(phosphooxymethyl)pyrimidine + 5'-Deoxyadenosine + L-Methionine + Formate + CO (R03472, EC 4.1.99.17). Catalysed by phosphomethylpyrimidine synthase: thiC (QS795_001610).
Step 7: 4-Amino-2-methyl-5-(phosphooxymethyl)pyrimidine => 4-Amino-5-hydroxymethyl-2-methylpyrimidine diphosphate. ATP + 4-Amino-2-methyl-5-(phosphooxymethyl)pyrimidine <=> ADP + 4-Amino-5-hydroxymethyl-2-methylpyrimidine diphosphate (R04509, EC 2.7.4.7). Catalysed by hydroxymethylpyrimidine/phosphomethylpyrimidine kinase: thiD (QS795_009720).
Step 8: 4-Amino-5-hydroxymethyl-2-methylpyrimidine diphosphate + 2-(2-Carboxy-4-methylthiazol-5-yl)ethyl phosphate => Thiamin monophosphate. 4-Amino-5-hydroxymethyl-2-methylpyrimidine diphosphate + 2-(2-Carboxy-4-methylthiazol-5-yl)ethyl phosphate <=> Thiamin monophosphate + Diphosphate + CO2 (R10712, EC 2.5.1.3). Catalysed by thiamine-phosphate pyrophosphorylase: thiE (QS795_001605).
Step 9: Thiamin monophosphate => Thiamin diphosphate. ATP + Thiamin monophosphate <=> ADP + Thiamin diphosphate (R00617, EC 2.7.4.16). Catalysed by thiamine-monophosphate kinase: thiL (QS795_003115).

## Reaction sequence 8
Step 1: L-Glutamine => Carbamoyl phosphate. 2 ATP + L-Glutamine + HCO3- + H2O <=> 2 ADP + Orthophosphate + L-Glutamate + Carbamoyl phosphate (R00575, EC 6.3.5.5). Catalysed by carbamoyl-phosphate synthase large subunit: carB (QS795_002940); carbamoyl-phosphate synthase small subunit: carA (QS795_002935).
Step 2: Carbamoyl phosphate => N-Carbamoyl-L-aspartate. Carbamoyl phosphate + L-Aspartate <=> Orthophosphate + N-Carbamoyl-L-aspartate (R01397, EC 2.1.3.2). Catalysed by aspartate carbamoyltransferase catalytic subunit: pyrB (QS795_015650); aspartate carbamoyltransferase regulatory subunit: pyrI (QS795_015655).
Step 3: N-Carbamoyl-L-aspartate => (S)-Dihydroorotate. (S)-Dihydroorotate + H2O <=> N-Carbamoyl-L-aspartate (R01993, EC 3.5.2.3). Catalysed by dihydroorotase: pyrC (QS795_006045).
Step 4: (S)-Dihydroorotate => Orotate. (S)-Dihydroorotate + Quinone <=> Orotate + Hydroquinone (R01868, EC 1.3.5.2). Catalysed by dihydroorotate dehydrogenase: pyrD (QS795_005655).
Step 5: Orotate + 5-Phospho-alpha-D-ribose 1-diphosphate => Orotidine 5'-phosphate. Orotidine 5'-phosphate + Diphosphate <=> Orotate + 5-Phospho-alpha-D-ribose 1-diphosphate (R01870, EC 2.4.2.10). Catalysed by orotate phosphoribosyltransferase: pyrE (QS795_017265).
Step 6: Orotidine 5'-phosphate => UMP. Orotidine 5'-phosphate <=> UMP + CO2 (R00965, EC 4.1.1.23). Catalysed by orotidine-5'-phosphate decarboxylase: pyrF (QS795_008670).

## Reaction sequence 9
Step 1: UMP <=> UDP. ATP + UMP <=> ADP + UDP (R00158, EC 2.7.4.22). Catalysed by uridylate kinase: pyrH (QS795_013700).
Step 2: UDP <=> UTP. ATP + UDP <=> ADP + UTP (R00156, EC 2.7.4.6). Catalysed by nucleoside-diphosphate kinase: ndk (QS795_011430).
Step 3: UTP => CTP. ATP + UTP + Ammonia <=> ADP + Orthophosphate + CTP (R00571, EC 6.3.4.2). Catalysed by CTP synthase: pyrG (QS795_013105). Alternatively: ATP + UTP + L-Glutamine + H2O <=> ADP + Orthophosphate + CTP + L-Glutamate (R00573, EC 6.3.4.2). Catalysed by CTP synthase: pyrG.
Step 4: CTP <=> CDP. ATP + CDP <=> ADP + CTP (R00570, EC 2.7.4.6). Catalysed by nucleoside-diphosphate kinase: ndk.

## Reaction sequence 10
Step 1: Pantothenate => D-4'-Phosphopantothenate. ATP + Pantothenate <=> ADP + D-4'-Phosphopantothenate (R03018, EC 2.7.1.33). Catalysed by type I pantothenate kinase: coaA (QS795_016730).

Name of this pathway: Biosynthesis of cofactors - Providencia zhijiangensis
KEGG pathway pzj01240
Class: Pathway map
